Cell Envelope Biosynthesis in an organism or community that the file does not name
Subsystem of bin12.fa_assembly.RAST.mdl (vicru93/Community-scale-metabolic-modelling-in-AD), a genome-scale metabolic model of an organism or community that the file does not name. It holds 7 reactions and 8 genes.
The model file names no subsystems; reactions are grouped by the subsystem or pathway that their identifiers have in BiGG, VMH, KEGG or MetaCyc, so a group may be only a fragment of its pathway.

reaction | equation | compartment | EC | gene rule | PMID
rxn08017_c0: acyl-[acyl-carrier-protein] synthetase  (n-C16:1) | ATP + ACP + hexadecenoate -> PPi + AMP + 2 H+ + Hexadecenoyl-ACP | cytosol | 6.2.1.20 | bin12.fa_assembly.RAST.CDS.3040 and bin12.fa_assembly.RAST.CDS.2742_mRNA and bin12.fa_assembly.RAST.CDS.3040_mRNA and bin12.fa_assembly.RAST.CDS.2742 | -
rxn07976_c0: 3-hydroxyacyl-[acyl-carrier-protein] dehydratase (n-C12:1) | (R)-3-hydroxy-cis-dodec-5-enoyl-[acyl-carrier protein] <-> H2O + trans-3-cis-5-dodecenoyl-[acyl-carrier protein] | cytosol | 4.2.1.61 | bin12.fa_assembly.RAST.CDS.242 and bin12.fa_assembly.RAST.CDS.242_mRNA | -
rxn08020_c0: laurate-[acyl-carrier-protein] ligase | ATP + ddca + ACP -> PPi + AMP + H+ + Dodecanoyl-ACP | cytosol | 6.2.1.20 | bin12.fa_assembly.RAST.CDS.3040 and bin12.fa_assembly.RAST.CDS.2742_mRNA and bin12.fa_assembly.RAST.CDS.3040_mRNA and bin12.fa_assembly.RAST.CDS.2742 | -
rxn07979_c0: 3-hydroxyacyl-[acyl-carrier-protein] dehydratase (n-C18:0) | R-3-Hydroxyoctadecanoyl-acyl-carrierprotein- <-> H2O + trans-octadec-2-enoyl-[acyl-carrier protein] | cytosol | 4.2.1.61 | bin12.fa_assembly.RAST.CDS.242 and bin12.fa_assembly.RAST.CDS.242_mRNA | -
rxn08396_c0: enoyl-[acyl-carrier-protein] reductase (NADH) (n-C18:0) | NADH + H+ + trans-octadec-2-enoyl-[acyl-carrier protein] <-> NAD + Octadecanoyl-ACP | cytosol | 1.3.1.9 | bin12.fa_assembly.RAST.CDS.1091_mRNA and bin12.fa_assembly.RAST.CDS.1091 | -
rxn08015_c0: acyl-[acyl-carrier-protein] synthetase  (n-C14:1) | ATP + ACP + tetradecenoate -> PPi + AMP + 2 H+ + Tetradecenoyl-ACP | cytosol | 6.2.1.20 | bin12.fa_assembly.RAST.CDS.3040 and bin12.fa_assembly.RAST.CDS.2742_mRNA and bin12.fa_assembly.RAST.CDS.3040_mRNA and bin12.fa_assembly.RAST.CDS.2742 | -
rxn07977_c0: 3-hydroxyacyl-[acyl-carrier-protein] dehydratase (n-C14:1) | (R)-3-hydroxy-cis-myristol-7-eoyl-[acyl-carrier protein] <-> H2O + trans-3-cis-7-myristoleoyl-[acyl-carrier protein] | cytosol | 4.2.1.61 | bin12.fa_assembly.RAST.CDS.242 and bin12.fa_assembly.RAST.CDS.242_mRNA | -

Genes: bin12.fa_assembly.RAST.CDS.3040, bin12.fa_assembly.RAST.CDS.2742_mRNA, bin12.fa_assembly.RAST.CDS.3040_mRNA, bin12.fa_assembly.RAST.CDS.2742, bin12.fa_assembly.RAST.CDS.242, bin12.fa_assembly.RAST.CDS.242_mRNA, bin12.fa_assembly.RAST.CDS.1091_mRNA, bin12.fa_assembly.RAST.CDS.1091